AGORA 1.03 Ruminococcus torques L2-14: Pyrimidine catabolism
Organism: Ruminococcus torques L2-14
13 reactions and 10 genes.

reaction | equation | compartment | EC | gene rule | PMID
DCMP Deaminase | dCMP + H2O + H+ <-> dUMP + Ammonium | cytosol | 3.5.4.12 | 657313.3.peg.861 | -
5-Nucleotidase (dUMP) | dUMP + H2O -> Deoxyuridine + phosphate | cytosol | 3.1.3.5, 3.1.3.89 | 657313.3.peg.2686 or 657313.3.peg.3123 or 657313.3.peg.354 | -
Dihydropyrimidinase (5, 6-Dihydrouracil) | 5,6-dihydrouracil + H2O -> N-carbamoyl-beta-alaninate + H+ | cytosol | 3.5.2.2 | 657313.3.peg.34 | -
Dihydropyrimidinase (Dihydrothymine) | 5,6-dihydrothymine + H2O -> 3-Ureidoisobutyrate + H+ | cytosol | 3.5.2.2 | 657313.3.peg.34 | -
DUTP Diphosphatase | dUTP + H2O -> dUMP + H+ + Diphosphate | cytosol | 3.6.1.-, 3.6.1.23, 3.6.1.9 | 657313.3.peg.1707 | -
5-Nucleotidase (dCMP) | dCMP + H2O -> Deoxycytidine + phosphate | cytosol | 3.1.3.5, 3.1.3.89 | 657313.3.peg.2686 or 657313.3.peg.3123 or 657313.3.peg.354 | -
Deoxycytidine Deaminase | Deoxycytidine + H2O + H+ -> Deoxyuridine + Ammonium | cytosol | 3.5.4.5 | 657313.3.peg.2238 and 657313.3.peg.2239 | -
5-Nucleotidase (CMP) | CMP + H2O -> Cytidine + phosphate | cytosol | 3.1.3.5, 3.1.3.91 | 657313.3.peg.2686 or 657313.3.peg.3123 or 657313.3.peg.354 | -
Cytidine Deaminase | Cytidine + H2O + H+ -> Ammonium + Uridine | cytosol | 3.5.4.5 | 657313.3.peg.2238 and 657313.3.peg.2239 | -
Pyrimidine-Nucleoside Phosphorylase (Uracil) | phosphate + Uridine <-> alpha-D-Ribose 1-phosphate + uracil | cytosol | 2.4.2.2, 2.4.2.3 | 657313.3.peg.2240 | -
5-Nucleotidase (dTMP) | dTMP + H2O -> phosphate + Thymidine | cytosol | 3.1.3.35, 3.1.3.5, 3.1.3.89 | 657313.3.peg.2686 or 657313.3.peg.3123 or 657313.3.peg.354 | -
P1,P4-Bis(5-nucleosyl)-tetraphosphate nucleotidohydrolase | H2O + P1,P4-Bis(5-uridyl) tetraphosphate; UppppU <-> 2 H+ + UMP + UTP | cytosol | - | 657313.3.peg.1967 | -
5-Nucleotidase (UMP) | H2O + UMP -> phosphate + Uridine | cytosol | 3.1.3.5 | 657313.3.peg.2686 or 657313.3.peg.3123 or 657313.3.peg.354 | -